AGORA2 Enterococcus faecalis B5076: Urea cycle
Organism: Enterococcus faecalis B5076
4 reactions and 1 gene.

1. L-Glutamate 5-Semialdehyde Dehydratase (Spontaneous)
   L-Glutamate 5-semialdehyde -> 1-Pyrroline-5-carboxylate + Water + proton  (cytosol)

2. ornithine carbamoyltransferase, EC 2.1.3.3
   Carbamoyl phosphate + Ornithine <-> L-citrulline + proton + hydrogenphosphate  (cytosol)
   Genes: 1157412.3.145_21.peg

3. Ornithine Decarboxylase, EC 4.1.1.17
   proton + Ornithine -> Carbon dioxide + Putrescine  (cytosol)

4. Spermidine Synthase, EC 2.5.1.16
   S-Adenosylmethioninamine + Putrescine -> 5-Methylthioadenosine + proton + Spermidine  (cytosol)